1127699.140 (emmamglass/ProbioticsAndWomensHealth): Phenylalanine metabolism
Organism: Hoylesella saccharolytica F0055
8 reactions and 10 genes.
The model file names no subsystems; reactions are grouped by the subsystem or pathway that their identifiers have in BiGG, VMH, KEGG or MetaCyc, so a group may be only a fragment of its pathway.
The model names genes by KEGG entries, such as peo:AS203_07160. These are probably homologs, not this organism's own genes.

1. Caffeoyl-CoA O-methyltransferase, EC 2.1.1.104
   S-Adenosyl-L-methionine + Caffeoyl-CoA <=> S-Adenosyl-homocysteine + Feruloyl-CoA + H+  (cytosol)
   Genes: peo:AS203_07160

2. Phenylalanine Transaminase, EC 2.6.1.1, 2.6.1.5, 2.6.1.57
   Phenylpyruvate + L-Glutamate <=> L-Phenylalanine + 2-Oxoglutarate  (cytosol)
   Genes: pru:PRU_1300 or pdt:Prede_0674 or pru:PRU_1914

3. 2-phenylacetamide amidohydrolase, EC 3.5.1.4
   2-Phenylacetamide + H2O + H+ <=> PACT + NH3  (cytosol)
   Genes: vei:Veis_0353 or lagg:B0E33_10030

4. Phenylacetate-Coa Ligase, EC 6.2.1.30
   ATP + CoA + PACT => Phenylacetyl-CoA + PPi + AMP + 2 H+  (cytosol)
   Genes: dba:Dbac_1405 or peo:AS203_11510

5. 3-oxo-5,6-dehydrosuberyl-CoA thiolase, EC 2.3.1.16
   (5Z)-7-carboxy-3-oxohept-5-enoyl-CoA + CoA <=> 5-Carboxy-2-pentenoyl-CoA + Acetyl-CoA  (cytosol)
   Genes: aalg:AREALGSMS7_02917

6. 2-(1,2-Epoxy-1,2-Dihydrophenyl)Acetyl-Coa Isomerase, EC 5.3.3.18
   2-Oxepin-2(3H)-ylideneacetyl-CoA => 2-(1,2-Epoxy-1,2-dihydrophenyl)acetyl-CoA  (cytosol)
   Genes: aalg:AREALGSMS7_02917

7. trans-Cinnamate,NADH:oxygen oxidoreductase (2,3-hydroxylating), EC 1.14.12.19
   (E)-Cinnamate + NADH + O2 + H+ => cis-3-(3-Carboxyethenyl)-3,5-cyclohexadiene-1,2-diol + NAD  (cytosol)
   Genes: gai:IMCC3135_21415

8. 3-phenylpropanoate,NADH:oxygen oxidoreductase (2,3-hydroxylating), EC 1.14.12.19
   Phenylpropanoate + NADH + O2 + H+ => cis-3-(3-carboxyethyl)-3,5-cyclohexadiene-1,2-diol + NAD  (cytosol)
   Genes: gai:IMCC3135_21415

Genes: peo:AS203_07160, pru:PRU_1300, pdt:Prede_0674, pru:PRU_1914, vei:Veis_0353, lagg:B0E33_10030, aalg:AREALGSMS7_02917, gai:IMCC3135_21415, dba:Dbac_1405, peo:AS203_11510